Lactobacillus plantarum strain RI-029 (Tjmoutinho/Lactobacillus): Peptidoglycan biosynthesis
Organism: Lactiplantibacillus plantarum
7 reactions and 5 genes.
The model file names no subsystems; reactions are grouped by the subsystem or pathway that their identifiers have in BiGG, VMH, KEGG or MetaCyc, so a group may be only a fragment of its pathway.

- ATP + L-Lysine + UDP-N-acetylmuramoyl-L-alanyl-D-glutamate <-> ADP + Phosphate + H+ + UDP-N-acetylmuramoyl-L-alanyl-D-glutamyl-L-lysine in the cytosol. UDP-N-acetylmuramoyl-L-alanyl-D-glutamate:L-lysine gamma-ligase (ADP-forming) (EC 6.3.2.7), encoded by 1590_._624_._peg_._2565.
- H2O + Bactoprenyl diphosphate -> Phosphate + 2 H+ + Undecaprenylphosphate in the cytosol. Undecaprenyl-diphosphate phosphohydrolase (EC 3.6.1.27), encoded by 1590_._624_._peg_._1775.
- Undecaprenylphosphate + UDPMurAc(oyl-L-Ala-D-gamma-Glu-L-Lys-D-Ala-D-Ala) <-> UMP + MurAc(oyl-L-Ala-D-gamma-Glu-L-Lys-D-Ala-D-Ala)-diphospho- undecaprenol in the cytosol. UDPMurAc(oyl-L-Ala-D-gamma-Glu-L-Lys-D-Ala-D-Ala):undecaprenyl-phosphate phospho-N-acetylmuramoyl-pentapeptide-transferase (EC 2.7.8.13), encoded by 1590_._624_._peg_._1152.
- Undecaprenylphosphate + UDP-N-acetylmuramoyl-L-alanyl-D-glutamyl-6-carboxy-L-lysyl-D-alanyl- D-alanine <-> UMP + Undecaprenyl-diphospho-N-acetylmuramoyl-L-alanyl-D-glutamyl-meso-2-6-diaminopimeloyl-D-alanyl-D-alanine in the cytosol. UDP-N-acetylmuramoyl-L-alanyl-gamma-D-glutamyl-meso-2,6-diaminopimeloyl-D-alanyl-D-alanine:undecaprenyl-phosphate phospho-N-acetylmuramoyl-pentapeptide-transferase (EC 2.7.8.13), encoded by 1590_._624_._peg_._1152.
- UDP-N-acetylglucosamine + Undecaprenyl-diphospho-N-acetylmuramoyl-L-alanyl-D-glutamyl-meso-2-6-diaminopimeloyl-D-alanyl-D-alanine <-> UDP + Undecaprenyl-diphospho-N-acetylmuramoyl--N-acetylglucosamine-L-ala-D-glu-meso-2-6-diaminopimeloyl-D-ala-D-ala in the cytosol. UDP-N-acetyl-D-glucosamine:undecaprenyl-diphospho-N-acetylmuramoyl-L-alanyl-gamma-D-glutamyl-meso-2,6-diaminopimeloyl-D-alanyl-D-alanine 4-beta-N-acetylglucosaminlytransferase (EC 2.4.1.227), encoded by 1590_._624_._peg_._1154.
- UDP-N-acetylglucosamine + MurAc(oyl-L-Ala-D-gamma-Glu-L-Lys-D-Ala-D-Ala)-diphospho- undecaprenol <-> UDP + Undecaprenyl-diphospho-N-acetylmuramoyl-(N-acetylglucosamine)-L-alanyl-gamma-D-glutamyl-L-lysyl-D-alanyl-D-alanine in the cytosol. UDP-N-acetyl-D-glucosamine:N-acetyl-alpha-D-muramyl(oyl-L-Ala-gamma-D-Glu-L-Lys-D-Ala-D-Ala)-diphosphoundecaprenol 4-beta-N-acetylglucosaminlytransferase (EC 2.4.1.227), encoded by 1590_._624_._peg_._1154.
- ATP + NH3 + Undecaprenyl-diphospho-N-acetylmuramoyl-(N-acetylglucosamine)-L-alanyl-gamma-D-glutamyl-L-lysyl-D-alanyl-D-alanine -> ADP + Phosphate + H+ + Undecaprenyl-diphospho-N-acetylmuramoyl-(N-acetylglucosamine)-L-alanyl-D-isoglutaminyl-L-lysyl-D-alanyl-D-alanine in the cytosol. Undecaprenyl-diphospho-N-acetylmuramoyl-(N-acetylglucosamine)-L-alanyl-gamma-D-glutamyl-L-lysyl-D-alanyl-D-alanine:ammonia ligase (ADP-forming) (EC 6.3.5.-), encoded by 1590_._624_._peg_._2575.